Fructose and mannose metabolism in Metapseudomonas resinovorans NBRC 106553
Subsystem of KBase model GCF_000412695.1, a genome-scale metabolic model of Metapseudomonas resinovorans NBRC 106553. It holds 5 reactions and 7 genes.
The model file names no subsystems; reactions are grouped by the subsystem or pathway that their identifiers have in BiGG, VMH, KEGG or MetaCyc, so a group may be only a fragment of its pathway.

reaction | equation | compartment | EC | gene rule | PMID
ATP:D-fructose-1-phosphate 6-phosphotransferase | ATP + D-fructose-1-phosphate <=> ADP + H+ + D-fructose-1,6-bisphosphate | cytosol | 2.7.1.56 | PCA10_RS08185 | -
D-Fructose 1-phosphate D-glyceraldehyde-3-phosphate-lyase | D-fructose-1-phosphate <=> Glycerone-phosphate + D-Glyceraldehyde | cytosol | 4.1.2.13 | PCA10_RS01860 | -
D-Mannose 6-phosphate 1,6-phosphomutase | D-mannose-6-phosphate <=> D-Mannose1-phosphate | cytosol | 5.4.2.8 | PCA10_RS27550 | -
GDP:D-mannose-1-phosphate guanylyltransferase | GDP + D-Mannose1-phosphate <=> Phosphate + GDP-mannose | cytosol | 2.7.7.22 | PCA10_RS18965 and PCA10_RS05850 | -
GDP-D-mannose:NAD+ 6-oxidoreductase | H2O + 2 NAD + GDP-mannose <=> 2 NADH + 3 H+ + GDP-D-mannuronate | cytosol | 1.1.1.132 | PCA10_RS05905 and PCA10_RS19005 | -